One subsystem of agita_genomic (mishakula-group/Dechloromonas_agitata_GSM), a genome-scale metabolic model of an organism or community that the file does not name: 3 reactions and 2 genes.

reaction | equation | compartment | EC | gene rule | PMID
5-Methyltetrahydropteroyltri-L-glutamate:L-homocysteine S-methyltransferase | Homocysteine-c0 + 5-Methyltetrahydropteroyltri-L-glutamate-c0 => L-Methionine-c0 + Tetrahydropteroyltri-L-glutamate-c0 | cytosol | 2.1.1.14 | - | -
5-methyltetrahydropteroyltri-L-glutamate:L-selenohomocysteine Se-methyltransferase | 5-Methyltetrahydropteroyltri-L-glutamate-c0 + Selenohomocysteine-c0 <=> Tetrahydropteroyltri-L-glutamate-c0 + Selenomethionine-c0 | cytosol | 2.1.1.13 | NZ_KI912532_1_830171_833677 | -
ATP:L-methionine S-adenosyltransferase | H2O-c0 + ATP-c0 + L-Methionine-c0 => PPi-c0 + Phosphate-c0 + H+-c0 + S-Adenosyl-L-methionine-c0 | cytosol | 2.5.1.6, 2.4.2.13 | NZ_KI912532_1_660036_661193 | -

Genes: NZ_KI912532_1_660036_661193, NZ_KI912532_1_830171_833677

Subsystem: S-adenosyl-L-methionine salvage I